Biosynthesis of nucleotide sugars - Draconibacterium halophilum
KEGG pathway drc01250
Organism: Draconibacterium halophilum (Prokaryotes > Bacteria > Bacteroidota > Draconibacterium)
The steps and any description are KEGG's general ones. This genome's genes are matched to them by orthology.
Only part of this genome's gene assignments is listed here.
Class: Pathway map

[dTDP-L-Rha biosynthesis, Glc-1P => dTDP-L-Rha (module M00793, complete in this genome)]
Step 1: D-Glucose 1-phosphate => dTDP-glucose. dTTP + D-Glucose 1-phosphate <=> Diphosphate + dTDP-glucose (R02328, EC 2.7.7.24). Catalysed by glucose-1-phosphate thymidylyltransferase: rfbA (G0Q07_08685).
Step 2: dTDP-glucose => dTDP-4-oxo-6-deoxy-D-glucose. dTDP-glucose <=> dTDP-4-oxo-6-deoxy-D-glucose + H2O (R06513, EC 4.2.1.46). Catalysed by dTDP-glucose 4,6-dehydratase: rfbB (G0Q07_03585).
Step 3: dTDP-4-oxo-6-deoxy-D-glucose <=> dTDP-4-dehydro-beta-L-rhamnose (R06514, EC 5.1.3.13). Catalysed by dTDP-4-dehydrorhamnose 3,5-epimerase: rfbC (G0Q07_08690).
Step 4: dTDP-4-dehydro-beta-L-rhamnose => dTDP-L-rhamnose. dTDP-L-rhamnose + NADP+ <=> dTDP-4-dehydro-beta-L-rhamnose + NADPH + H+ (R02777, EC 1.1.1.133). Catalysed by dTDP-4-dehydrorhamnose reductase: rfbD (G0Q07_08695).

[ADP-LDmanHep biosynthesis, sedoheptulose-7P => ADP-LDmanHep (module M00064, complete in this genome)]
Step 1: Sedoheptulose 7-phosphate <=> D-glycero-beta-D-manno-Heptose 7-phosphate (R05645, EC 5.3.1.28). Catalysed by D-sedoheptulose 7-phosphate isomerase: G0Q07_05580.
Step 2: D-glycero-beta-D-manno-Heptose 7-phosphate => D-glycero-beta-D-manno-Heptose 1,7-bisphosphate. Reaction R05646.
Step 3: D-glycero-beta-D-manno-Heptose 1,7-bisphosphate => D-glycero-beta-D-manno-Heptose 1-phosphate. Reaction R05647.
Step 4: D-glycero-beta-D-manno-Heptose 1-phosphate => ADP-D-glycero-beta-D-manno-heptose. ATP + D-glycero-beta-D-manno-Heptose 1-phosphate <=> Diphosphate + ADP-D-glycero-beta-D-manno-heptose (R05644, EC 2.7.7.70). Catalysed by D-glycero-beta-D-manno-heptose 1-phosphate adenylyltransferase: rfaE2 (G0Q07_19795).
Step 5: ADP-D-glycero-beta-D-manno-heptose <=> ADP-L-glycero-beta-D-manno-heptose (R05176, EC 5.1.3.20). Catalysed by ADP-L-glycero-D-manno-heptose 6-epimerase: rfaD (G0Q07_07295).

[GDP-Man biosynthesis, Man => GDP-Man (module M01015, complete in this genome)]
Step 1: D-Mannose => D-Mannose 6-phosphate. ATP + D-Mannose <=> ADP + D-Mannose 6-phosphate (R01326, EC 2.7.1.1). Catalysed by hexokinase: G0Q07_18530.
Step 2: D-Mannose 6-phosphate <=> D-Mannose 1-phosphate (R01818, EC 5.4.2.8). Catalysed by phosphomannomutase: glmM (G0Q07_04800), glmM (G0Q07_14900).
Step 3: D-Mannose 1-phosphate => GDP-mannose. GTP + D-Mannose 1-phosphate <=> Diphosphate + GDP-mannose (R00885, EC 2.7.7.13). Catalysed by mannose-1-phosphate guanylyltransferase: G0Q07_02485, G0Q07_09840.

[CMP-KDO biosynthesis, ribulose-5P => CMP-KDO (module M00063, complete in this genome)]
Step 1: D-Ribulose 5-phosphate => D-Arabinose 5-phosphate. Reaction R01530.
Step 2: D-Arabinose 5-phosphate => 3-Deoxy-D-manno-octulosonate 8-phosphate. 3-Deoxy-D-manno-octulosonate 8-phosphate + Orthophosphate <=> Phosphoenolpyruvate + D-Arabinose 5-phosphate + H2O (R03254, EC 2.5.1.55). Catalysed by 2-dehydro-3-deoxyphosphooctonate aldolase (KDO 8-P synthase): kdsA (G0Q07_06975).
Step 3: 3-Deoxy-D-manno-octulosonate 8-phosphate => 3-Deoxy-D-manno-octulosonate. Reaction R03350.
Step 4: 3-Deoxy-D-manno-octulosonate => CMP-3-deoxy-D-manno-octulosonate. CTP + 3-Deoxy-D-manno-octulosonate <=> Diphosphate + CMP-3-deoxy-D-manno-octulosonate (R03351, EC 2.7.7.38). Catalysed by 3-deoxy-manno-octulosonate cytidylyltransferase (CMP-KDO synthetase): kdsB (G0Q07_18420).

[UDP-Glc biosynthesis, Glc => UDP-Glc (module M00549, complete in this genome)]
Step 1: alpha-D-Glucose => alpha-D-Glucose 6-phosphate. ATP + alpha-D-Glucose <=> ADP + alpha-D-Glucose 6-phosphate (R01786, EC 2.7.1.1). Catalysed by hexokinase: G0Q07_18530.
Step 2: alpha-D-Glucose 6-phosphate => D-Glucose 1-phosphate. Reaction R00959.
Step 3: D-Glucose 1-phosphate => UDP-glucose. UTP + D-Glucose 1-phosphate <=> Diphosphate + UDP-glucose (R00289, EC 2.7.7.9). Catalysed by UTP--glucose-1-phosphate uridylyltransferase: galU (G0Q07_10130).

[GDP-L-Fuc biosynthesis, GDP-Man => GDP-L-Fuc (module M01016, complete in this genome)]
Step 1: GDP-mannose => GDP-4-dehydro-6-deoxy-D-mannose. GDP-mannose <=> GDP-4-dehydro-6-deoxy-D-mannose + H2O (R00888, EC 4.2.1.47). Catalysed by GDPmannose 4,6-dehydratase: gmd (G0Q07_12790).
Step 2: GDP-4-dehydro-6-deoxy-D-mannose => GDP-L-fucose. GDP-L-fucose + NADP+ <=> GDP-4-dehydro-6-deoxy-D-mannose + NADPH + H+ (R05692, EC 1.1.1.271). Catalysed by GDP-L-fucose synthase: G0Q07_12810.

[UDP-Galf biosynthesis, UDP-Glc => UDP-Galf (module M01004, complete in this genome)]
Step 1: UDP-glucose <=> UDP-alpha-D-galactose (R00291, EC 5.1.3.2). Catalysed by UDP-glucose 4-epimerase: galE (G0Q07_03580), galE (G0Q07_14920).
Step 2: UDP-alpha-D-galactose <=> UDP-alpha-D-galactofuranose (R00505, EC 5.4.99.9). Catalysed by UDP-galactopyranose mutase: glf (G0Q07_11220).

[UDP-MurNAc biosynthesis, Fru-6P => UDP-MurNAc (module M00995, partly present)]
Step 1: D-Fructose 6-phosphate => D-Glucosamine 6-phosphate. L-Glutamine + D-Fructose 6-phosphate <=> L-Glutamate + D-Glucosamine 6-phosphate (R00768, EC 2.6.1.16). Catalysed by glutamine---fructose-6-phosphate transaminase (isomerizing): glmS (G0Q07_07250), G0Q07_10795.
Step 2: D-Glucosamine 6-phosphate => alpha-D-Glucosamine 1-phosphate. Reaction R02060.
Step 3: alpha-D-Glucosamine 1-phosphate => N-Acetyl-alpha-D-glucosamine 1-phosphate. Reaction R05332.
Step 4: N-Acetyl-alpha-D-glucosamine 1-phosphate => UDP-N-acetyl-alpha-D-glucosamine. Reaction R00416.
Step 5: UDP-N-acetyl-alpha-D-glucosamine => UDP-N-acetyl-3-(1-carboxyvinyl)-D-glucosamine. Phosphoenolpyruvate + UDP-N-acetyl-alpha-D-glucosamine <=> UDP-N-acetyl-3-(1-carboxyvinyl)-D-glucosamine + Orthophosphate (R00660, EC 2.5.1.7). Catalysed by UDP-N-acetylglucosamine 1-carboxyvinyltransferase: murA (G0Q07_06125).
Step 6: UDP-N-acetyl-3-(1-carboxyvinyl)-D-glucosamine => UDP-N-acetylmuramate. UDP-N-acetylmuramate + NAD+ <=> UDP-N-acetyl-3-(1-carboxyvinyl)-D-glucosamine + NADH + H+ (R03191, EC 1.3.1.98). Catalysed by UDP-N-acetylmuramate dehydrogenase: murB (G0Q07_09900). Alternatively: UDP-N-acetylmuramate + NADP+ <=> UDP-N-acetyl-3-(1-carboxyvinyl)-D-glucosamine + NADPH + H+ (R03192, EC 1.3.1.98). Catalysed by UDP-N-acetylmuramate dehydrogenase: murB.

[CDP-Abe biosynthesis, Glc-1P => CDP-Abe (module M01030, partly present)]
Step 1: D-Glucose 1-phosphate => CDP-glucose. CTP + D-Glucose 1-phosphate <=> Diphosphate + CDP-glucose (R00956, EC 2.7.7.33). Catalysed by glucose-1-phosphate cytidylyltransferase: rfbF (G0Q07_02745).
Step 2: CDP-glucose => CDP-4-dehydro-6-deoxy-D-glucose. CDP-glucose <=> CDP-4-dehydro-6-deoxy-D-glucose + H2O (R02426, EC 4.2.1.45). Catalysed by CDP-glucose 4,6-dehydratase: rfbG (G0Q07_02750).
Step 3: CDP-4-dehydro-6-deoxy-D-glucose => CDP-4-dehydro-3,6-dideoxy-D-glucose. CDP-4-dehydro-3,6-dideoxy-D-glucose + NAD+ + H2O <=> CDP-4-dehydro-6-deoxy-D-glucose + NADH + H+ (R03391, EC 1.17.1.1). Catalysed by CDP-4-dehydro-6-deoxyglucose reductase, E1: rfbH (G0Q07_02755). Alternatively: CDP-4-dehydro-3,6-dideoxy-D-glucose + NADP+ + H2O <=> CDP-4-dehydro-6-deoxy-D-glucose + NADPH + H+ (R03392, EC 1.17.1.1). Catalysed by CDP-4-dehydro-6-deoxyglucose reductase, E1: rfbH.
Step 4: CDP-4-dehydro-3,6-dideoxy-D-glucose => CDP-abequose. Reaction R08711.

[UDP-MurNAc biosynthesis, anhMurNAc => UDP-MurNAc (module M00996, partly present)]
Step 1: 1,6-Anhydro-N-acetyl-beta-muramate => N-Acetylmuramic acid 6-phosphate. ATP + 1,6-Anhydro-N-acetyl-beta-muramate + H2O <=> ADP + N-Acetylmuramic acid 6-phosphate (R12755, EC 2.7.1.170). Catalysed by anhydro-N-acetylmuramic acid kinase: G0Q07_12070.
Step 2: N-Acetylmuramic acid 6-phosphate => N-Acetylmuramate. Reaction R11785.
Step 3: N-Acetylmuramate => N-Acetylmuramic acid alpha-1-phosphate. Reaction R11024.
Step 4: N-Acetylmuramic acid alpha-1-phosphate => UDP-N-acetylmuramate. N-Acetylmuramic acid alpha-1-phosphate + UTP <=> UDP-N-acetylmuramate + Diphosphate (R11025, EC 2.7.7.99). Catalysed by N-acetyl-alpha-D-muramate 1-phosphate uridylyltransferase: G0Q07_13680.

[Further reactions]
* UDP-N-acetyl-alpha-D-glucosamine => UDP-N-acetyl-2-amino-2-deoxy-D-glucuronate. UDP-N-acetyl-alpha-D-glucosamine + 2 NAD+ + H2O <=> UDP-N-acetyl-2-amino-2-deoxy-D-glucuronate + 2 NADH + 2 H+ (R00421, EC 1.1.1.136). Catalysed by UDP-N-acetyl-D-glucosamine dehydrogenase: G0Q07_02710.
* D-Fructose 6-phosphate <=> D-Mannose 6-phosphate. D-Mannose 6-phosphate <=> D-Fructose 6-phosphate (R00772, EC 5.3.1.8). Catalysed by mannose-6-phosphate isomerase: G0Q07_14990.
* Sedoheptulose 7-phosphate <=> D-glycero-alpha-D-manno-Heptose 7-phosphate (R09769, EC 5.3.1.28). Catalysed by D-sedoheptulose 7-phosphate isomerase: G0Q07_05580.
* alpha-D-Galactose => alpha-D-Galactose 1-phosphate. ATP + alpha-D-Galactose <=> ADP + alpha-D-Galactose 1-phosphate (R01092, EC 2.7.1.6). Catalysed by galactokinase: G0Q07_09590.
* UDP-glucuronate <=> UDP-D-galacturonate (R01385, EC 5.1.3.6). Catalysed by UDP-glucuronate 4-epimerase: G0Q07_16250.
* alpha-D-Glucose 6-phosphate <=> D-Fructose 6-phosphate (R13199, EC 5.3.1.9). Catalysed by glucose-6-phosphate isomerase: pgi (G0Q07_05465).
* UDP-L-arabinose <=> UDP-L-arabinofuranose (R09009, EC 5.4.99.9). Catalysed by UDP-galactopyranose mutase: glf.
* D-Fructose => D-Fructose 6-phosphate. ATP + D-Fructose <=> ADP + D-Fructose 6-phosphate (R00760, EC 2.7.1.1, 2.7.1.4). Catalysed by hexokinase: G0Q07_18530; fructokinase: G0Q07_05400, G0Q07_08215, G0Q07_16205.
* D-Glucosamine => D-Glucosamine 6-phosphate. ATP + D-Glucosamine <=> ADP + D-Glucosamine 6-phosphate (R01961, EC 2.7.1.1). Catalysed by hexokinase: G0Q07_18530.

[Modules complete in this genome]
* CMP-KDO biosynthesis, ribulose-5P => CMP-KDO (M00063)
* ADP-LDmanHep biosynthesis, sedoheptulose-7P => ADP-LDmanHep (M00064)
* UDP-Glc biosynthesis, Glc => UDP-Glc (M00549)
* UDP-Gal biosynthesis, Gal => UDP-Gal (M00554)
* dTDP-L-Rha biosynthesis, Glc-1P => dTDP-L-Rha (M00793)
* GDP-L-Fuc biosynthesis, GDP-Man => GDP-L-Fuc (M01016)
* UDP-GlcA/GalA biosynthesis, UDP-Glc => UDP-GlcA => UDP-GalA (M00999)
* UDP-Galf biosynthesis, UDP-Glc => UDP-Galf (M01004)
* GDP-Man biosynthesis, Man => GDP-Man (M01015)
* GDP-Man biosynthesis, Fru-6P => GDP-Man (M01000)
